Cardiolipin Biosynthesis CL(10:0/12:0/16:1(9Z)/26:1(11Z)) (PW003841)

Organism: Saccharomyces cerevisiae S288C
Source: YMDB

Proteins:
Probable 1-acyl-sn-glycerol-3-phosphate acyltransferase (SLC1, YDL052C, P33333); Glycerol-3-phosphate O-acyltransferase 1 (GPT1, YBL011W, P32784); Glycerol-3-phosphate O-acyltransferase 2 (GPT2, YKR067W, P36148); Lysophospholipid acyltransferase (ALE1, YOR175C, Q08548); CDP-diacylglycerol--glycerol-3-phosphate 3-phosphatidyltransferase (PGS1, YCL004W, P25578); Phosphatidate cytidylyltransferase (CDS1, YBR029C, P38221); Cardiolipin synthase (CRD1, YDL142C, Q07560); Lipase 5 (TGL5, YOR081C, Q12043); Lipase 4 (TGL4, YKR089C, P36165); Phosphatidylglycerophosphatase GEP4, mitochondrial (GEP4, YHR100C, P38812); Taz1p (N1NWI7); Cld1p (N1P9W4); Mitochondrial distribution and morphology protein 35 (MDM35, YKL053C-A, O60200); Mitochondrial distribution and morphology protein 10 (MDM10, YAL010C, P18409); Maintenance of mitochondrial morphology protein 1 (MMM1, YLL006W, P41800); Mitochondrial distribution and morphology protein 34 (MDM34, YGL219C, P53083); Phosphatidate cytidylyltransferase, mitochondrial (TAM41, YGR046W, P53230); Protein UPS1, mitochondrial (UPS1, YLR193C, Q05776); Lysophosphatidic acid:oleoyl-CoA acyltransferase 1 (LOA1, YPR139C, Q06508); Mitochondrial distribution and morphology protein 12 (MDM12, YOL009C, Q92328)

Metabolites:
Coenzyme A; Glycerol 3-phosphate; Pyrophosphate; LPA(16:0/0:0); Cytidine triphosphate; Palmityl-CoA; Dihydroxyacetone phosphate; Cytidine monophosphate; NADPH; NADP; hexadec-2-enoyl-CoA; palmitoyl-CoA; hydron; water; phosphate; PA(16:0/16:1(9Z)); CL(10:0/12:0/16:1(9Z)/26:1(11Z)); 1-MLCL(0:0/10:0/12:0/16:1(9Z)); 2-MLCL(10:0/12:0/16:1(9Z)/0:0); CDP-DG(10:0/12:0); CDP-DG(16:1(9Z)/26:1(11Z)); PA(10:0/12:0); PGP(16:0/16:0); PG(16:0/16:0); Glycerone phosphate

Reactions of these enzymes among the pathway's metabolites:
1. PA(10:0/12:0) + Hydrogen Ion + Cytidine triphosphate => Pyrophosphate + CDP-DG(10:0/12:0); enzyme: Phosphatidate cytidylyltransferase (CDS1), Phosphatidate cytidylyltransferase, mitochondrial (TAM41)
2. CDP-DG(10:0/12:0) + Glycerol 3-phosphate => PGP(16:0/16:0) + Hydrogen Ion + Cytidine monophosphate; enzyme: CDP-diacylglycerol--glycerol-3-phosphate 3-phosphatidyltransferase (PGS1)
3. PGP(16:0/16:0) + water => phosphate + PG(16:0/16:0); enzyme: Phosphatidylglycerophosphatase GEP4, mitochondrial (GEP4)
4. PG(16:0/16:0) + CDP-DG(16:1(9Z)/26:1(11Z)) => Cytidine monophosphate + Hydrogen Ion + CL(10:0/12:0/16:1(9Z)/26:1(11Z)); enzyme: Cardiolipin synthase (CRD1)
5. CL(10:0/12:0/16:1(9Z)/26:1(11Z)) => 1-MLCL(0:0/10:0/12:0/16:1(9Z)); enzyme: Cld1p (N1P9W4)
6. 2-MLCL(10:0/12:0/16:1(9Z)/0:0) => CL(10:0/12:0/16:1(9Z)/26:1(11Z)); enzyme: Taz1p (N1NWI7)